Peptidoglycan biosynthesis - Geminocystis sp. NIES-3709
KEGG pathway gen00550
Organism: Geminocystis sp. NIES-3709 (Prokaryotes > Bacteria > Cyanobacteriota > Geminocystis)
Derived from the reference map by orthology, which does not show that the pathway is active here.
Class: Metabolism > Glycan biosynthesis and metabolism

Reactions:
  UDP-N-acetyl-alpha-D-glucosamine => UDP-N-acetyl-3-(1-carboxyvinyl)-D-glucosamine. Phosphoenolpyruvate + UDP-N-acetyl-alpha-D-glucosamine <=> UDP-N-acetyl-3-(1-carboxyvinyl)-D-glucosamine + Orthophosphate (R00660, EC 2.5.1.7). Catalysed by UDP-N-acetylglucosamine 1-carboxyvinyltransferase: GM3709_2459.
  UDP-N-acetyl-3-(1-carboxyvinyl)-D-glucosamine => UDP-N-acetylmuramate. UDP-N-acetylmuramate + NAD+ <=> UDP-N-acetyl-3-(1-carboxyvinyl)-D-glucosamine + NADH + H+ (R03191, EC 1.3.1.98). Catalysed by UDP-N-acetylmuramate dehydrogenase: GM3709_874.
  UDP-N-acetylmuramate => UDP-N-acetylmuramoyl-L-alanine. ATP + UDP-N-acetylmuramate + L-Alanine <=> ADP + Orthophosphate + UDP-N-acetylmuramoyl-L-alanine (R03193, EC 6.3.2.8). Catalysed by UDP-N-acetylmuramate--alanine ligase: GM3709_873.
  UDP-N-acetylmuramoyl-L-alanine => UDP-N-acetylmuramoyl-L-alanyl-D-glutamate. ATP + UDP-N-acetylmuramoyl-L-alanine + D-Glutamate <=> ADP + Orthophosphate + UDP-N-acetylmuramoyl-L-alanyl-D-glutamate (R02783, EC 6.3.2.9). Catalysed by UDP-N-acetylmuramoylalanine--D-glutamate ligase: GM3709_28.
  UDP-N-acetylmuramoyl-L-alanyl-gamma-D-glutamyl-L-lysine + D-Alanyl-D-alanine => UDPMurNAc(oyl-L-Ala-D-gamma-Glu-L-Lys-D-Ala-D-Ala). ATP + UDP-N-acetylmuramoyl-L-alanyl-gamma-D-glutamyl-L-lysine + D-Alanyl-D-alanine <=> ADP + Orthophosphate + UDPMurNAc(oyl-L-Ala-D-gamma-Glu-L-Lys-D-Ala-D-Ala) (R04573, EC 6.3.2.10). Catalysed by UDP-N-acetylmuramoyl-tripeptide--D-alanyl-D-alanine ligase: GM3709_1468.
  UDPMurNAc(oyl-L-Ala-D-gamma-Glu-L-Lys-D-Ala-D-Ala) + di-trans,poly-cis-Undecaprenyl phosphate => MurAc(oyl-L-Ala-D-gamma-Glu-L-Lys-D-Ala-D-Ala)-diphospho-undecaprenol. UDPMurNAc(oyl-L-Ala-D-gamma-Glu-L-Lys-D-Ala-D-Ala) + di-trans,poly-cis-Undecaprenyl phosphate <=> UMP + MurAc(oyl-L-Ala-D-gamma-Glu-L-Lys-D-Ala-D-Ala)-diphospho-undecaprenol (R05629, EC 2.7.8.13). Catalysed by phospho-N-acetylmuramoyl-pentapeptide-transferase: GM3709_2857.
  MurAc(oyl-L-Ala-D-gamma-Glu-L-Lys-D-Ala-D-Ala)-diphospho-undecaprenol => Undecaprenyl-diphospho-N-acetylmuramoyl-(N-acetylglucosamine)-L-alanyl-gamma-D-glutamyl-L-lysyl-D-alanyl-D-alanine. MurAc(oyl-L-Ala-D-gamma-Glu-L-Lys-D-Ala-D-Ala)-diphospho-undecaprenol + UDP-N-acetyl-alpha-D-glucosamine <=> Undecaprenyl-diphospho-N-acetylmuramoyl-(N-acetylglucosamine)-L-alanyl-gamma-D-glutamyl-L-lysyl-D-alanyl-D-alanine + UDP (R05662, EC 2.4.1.227). Catalysed by UDP-N-acetylglucosamine--N-acetylmuramyl-(pentapeptide) pyrophosphoryl-undecaprenol N-acetylglucosamine transferase: GM3709_1695.
  Undecaprenyl-diphospho-N-acetylmuramoyl-(N-acetylglucosamine)-L-alanyl-gamma-D-glutamyl-L-lysyl-D-alanyl-D-alanine => Undecaprenyl-diphospho-N-acetylmuramoyl-(N-acetylglucosamine)-L-alanyl-D-isoglutaminyl-L-lysyl-D-alanyl-D-alanine. ATP + Undecaprenyl-diphospho-N-acetylmuramoyl-(N-acetylglucosamine)-L-alanyl-gamma-D-glutamyl-L-lysyl-D-alanyl-D-alanine + Ammonia <=> ADP + Orthophosphate + Undecaprenyl-diphospho-N-acetylmuramoyl-(N-acetylglucosamine)-L-alanyl-D-isoglutaminyl-L-lysyl-D-alanyl-D-alanine (R05030, EC 6.3.5.13). Catalysed by lipid II isoglutaminyl synthase (glutamine-hydrolysing): GM3709_825; lipid II isoglutaminyl synthase (glutamine-hydrolysing): GM3709_2575.
  UDP-N-acetylmuramoyl-L-alanyl-D-glutamate => UDP-N-acetylmuramoyl-L-alanyl-gamma-D-glutamyl-meso-2,6-diaminopimelate. ATP + UDP-N-acetylmuramoyl-L-alanyl-D-glutamate + meso-2,6-Diaminoheptanedioate <=> ADP + Orthophosphate + UDP-N-acetylmuramoyl-L-alanyl-gamma-D-glutamyl-meso-2,6-diaminopimelate (R02788, EC 6.3.2.13). Catalysed by UDP-N-acetylmuramoyl-L-alanyl-D-glutamate--2,6-diaminopimelate ligase: GM3709_2801.
  UDP-N-acetylmuramoyl-L-alanyl-gamma-D-glutamyl-meso-2,6-diaminopimelate + D-Alanyl-D-alanine => UDP-N-acetylmuramoyl-L-alanyl-D-glutamyl-6-carboxy-L-lysyl-D-alanyl-D-alanine. ATP + UDP-N-acetylmuramoyl-L-alanyl-gamma-D-glutamyl-meso-2,6-diaminopimelate + D-Alanyl-D-alanine <=> ADP + Orthophosphate + UDP-N-acetylmuramoyl-L-alanyl-D-glutamyl-6-carboxy-L-lysyl-D-alanyl-D-alanine (R04617, EC 6.3.2.10). Catalysed by UDP-N-acetylmuramoyl-tripeptide--D-alanyl-D-alanine ligase: GM3709_1468.
  UDP-N-acetylmuramoyl-L-alanyl-D-glutamyl-6-carboxy-L-lysyl-D-alanyl-D-alanine + di-trans,poly-cis-Undecaprenyl phosphate => Undecaprenyl-diphospho-N-acetylmuramoyl-L-alanyl-D-glutamyl-meso-2,6-diaminopimeloyl-D-alanyl-D-alanine. UDP-N-acetylmuramoyl-L-alanyl-D-glutamyl-6-carboxy-L-lysyl-D-alanyl-D-alanine + di-trans,poly-cis-Undecaprenyl phosphate <=> UMP + Undecaprenyl-diphospho-N-acetylmuramoyl-L-alanyl-D-glutamyl-meso-2,6-diaminopimeloyl-D-alanyl-D-alanine (R05630, EC 2.7.8.13). Catalysed by phospho-N-acetylmuramoyl-pentapeptide-transferase: GM3709_2857.
  Undecaprenyl-diphospho-N-acetylmuramoyl-L-alanyl-D-glutamyl-meso-2,6-diaminopimeloyl-D-alanyl-D-alanine => Undecaprenyl-diphospho-N-acetylmuramoyl-(N-acetylglucosamine)-L-alanyl-D-glutamyl-meso-2,6-diaminopimeloyl-D-alanyl-D-alanine. Undecaprenyl-diphospho-N-acetylmuramoyl-L-alanyl-D-glutamyl-meso-2,6-diaminopimeloyl-D-alanyl-D-alanine + UDP-N-acetyl-alpha-D-glucosamine <=> Undecaprenyl-diphospho-N-acetylmuramoyl-(N-acetylglucosamine)-L-alanyl-D-glutamyl-meso-2,6-diaminopimeloyl-D-alanyl-D-alanine + UDP (R05032, EC 2.4.1.227). Catalysed by UDP-N-acetylglucosamine--N-acetylmuramyl-(pentapeptide) pyrophosphoryl-undecaprenol N-acetylglucosamine transferase: GM3709_1695.
  UDP-N-acetyl-3-(1-carboxyvinyl)-D-glucosamine => UDP-N-acetylmuramate. UDP-N-acetylmuramate + NADP+ <=> UDP-N-acetyl-3-(1-carboxyvinyl)-D-glucosamine + NADPH + H+ (R03192, EC 1.3.1.98). Catalysed by UDP-N-acetylmuramate dehydrogenase: GM3709_874.
  D-Alanine <=> D-Alanyl-D-alanine. ATP + 2 D-Alanine <=> ADP + Orthophosphate + D-Alanyl-D-alanine (R01150, EC 6.3.2.4). Catalysed by D-alanine-D-alanine ligase: GM3709_3181.
  trans,trans-Farnesyl diphosphate => di-trans,poly-cis-Undecaprenyl diphosphate. trans,trans-Farnesyl diphosphate + 8 Isopentenyl diphosphate <=> di-trans,poly-cis-Undecaprenyl diphosphate + 8 Diphosphate (R06447, EC 2.5.1.31). Catalysed by undecaprenyl diphosphate synthase: GM3709_3272.
  di-trans,poly-cis-Undecaprenyl diphosphate => di-trans,poly-cis-Undecaprenyl phosphate. di-trans,poly-cis-Undecaprenyl diphosphate + H2O <=> di-trans,poly-cis-Undecaprenyl phosphate + Orthophosphate (R05627, EC 3.6.1.27). Catalysed by undecaprenyl-diphosphatase: GM3709_85.

Other genes on the map:
  GM3709_223: multimodular transpeptidase-transglycosylase [K05366; EC 2.4.99.28, 3.4.16.4]
  GM3709_74: cell division protein FtsI [K05515; EC 3.4.16.4]
  GM3709_1490: cell division protein FtsI [K03587; EC 3.4.16.4]
  GM3709_2395: D-alanyl-D-alanine carboxypeptidase [K07259; EC 3.4.16.4, 3.4.21.-]
  GM3709_828: D-alanyl-D-alanine carboxypeptidase [K07259; EC 3.4.16.4, 3.4.21.-]
  GM3709_1220: D-alanyl-D-alanine carboxypeptidase [K07260; EC 3.4.17.14]
